One subsystem of AGORA2 Escherichia coli p0305293 8, a genome-scale metabolic model of Escherichia coli p0305293 8, version 2.01: 18 reactions and 16 genes.

1. L-aspartate oxidase, EC 1.4.3.16
   L-aspartate + H2O + O2 -> Hydrogen peroxide + Ammonium + Oxaloacetate  (cytosol)
   Genes: ECP03052938_RS16040
   MetaNetX MNXR81763

2. L-aspartate oxidase, EC 1.4.3.16
   L-aspartate + Fumarate -> H+ + Iminoaspartate + Succinate  (cytosol)

3. quinolinate synthase, EC 4.1.99.-
   Dihydroxyacetone phosphate + Iminoaspartate -> 2 H2O + phosphate + quinolinate(2-)  (cytosol)
   Genes: 1116096.3.1153.peg
   MetaNetX MNXR84092

4. Nicotinate-Nucleotide Diphosphorylase (Carboxylating), EC 2.4.2.19
   2 H+ + 5-Phospho-alpha-D-ribose 1-diphosphate + quinolinate(2-) -> CO2 + Nicotinate D-ribonucleotide + Diphosphate  (cytosol)
   Genes: 1116096.3.423.peg
   Rhea 12736; KEGG R03348; MetaNetX MNXR101980

5. Nicotinate-Nucleotide Adenylyltransferase, EC 2.7.7.1, 2.7.7.18
   ATP + H+ + Nicotinate D-ribonucleotide -> Deamino-NAD+ + Diphosphate  (cytosol)
   Genes: 1116096.3.1052_4.peg
   Rhea 22863; KEGG R03005; MetaNetX MNXR101978

6. NAD synthase (nh3), EC 6.3.1.5, 6.3.5.1
   ATP + Deamino-NAD+ + Ammonium -> AMP + H+ + NAD+ + Diphosphate  (cytosol)
   Genes: 1116096.3.2302.peg
   Rhea 21191; KEGG R00189; MetaNetX MNXR101897

7. Nicotinate-nucleotide dimethylbenzimidazole phosphoribosyltransferase, EC 2.4.2.21
   5,6-Dimethylbenzimidazole + Nicotinate D-ribonucleotide -> N1-(5-Phospho-alpha-D-ribosyl)-5,6-dimethylbenzimidazole + H+ + Nicotinate  (cytosol)
   Genes: ECP03052938_RS12990
   MetaNetX MNXR3837

8. NAPRTase, EC 2.4.2.11
   H+ + Nicotinate + 5-Phospho-alpha-D-ribose 1-diphosphate -> Nicotinate D-ribonucleotide + Diphosphate  (cytosol)
   Genes: ECP03052938_RS07025
   MetaNetX MNXR101910

9. Nicotinate D-Ribonucleotide Phosphohydrolase, EC 3.1.3.-, 3.1.3.5
   H2O + Nicotinate D-ribonucleotide -> Nicotinate D-ribonucleoside + phosphate  (cytosol)
   Genes: ECP03052938_RS04525
   Rhea 30938; KEGG R03346; MetaNetX MNXR102027

10. nucleotide phosphatase, EC 2.4.2.1
   H+ + Nicotinate + alpha-D-Ribose 1-phosphate <-> Nicotinate D-ribonucleoside + phosphate  (cytosol)
   Genes: ECP03052938_RS26080
   MetaNetX MNXR3856

11. L-aspartate oxidase, EC 1.4.3.16
   L-aspartate + O2 -> Hydrogen peroxide + H+ + Iminoaspartate  (cytosol)
   Genes: 1116096.3.3189.peg
   MetaNetX MNXR81767

12. NAD Kinase, EC 2.7.1.23
   ATP + NAD+ -> ADP + H+ + NADP+  (cytosol)
   Genes: ECP03052938_RS16245
   Rhea 18632; KEGG R00104; MetaNetX MNXR101882

13. NAD kinase (dTTP), EC 2.7.1.23
   dTTP + NAD+ -> dTDP + H+ + NADP+  (cytosol)
   Genes: ECP03052938_RS16245
   MetaNetX MNXR94325

14. nicotinamide-nucleotide adenylyltransferase, EC 2.7.7.1, 2.7.7.18
   ATP + H+ + NMN -> NAD+ + Diphosphate  (cytosol)
   Genes: ECP03052938_RS26110
   Rhea 21363; KEGG R00137; MetaNetX MNXR95841

15. NMN phosphatase, EC 3.1.3.2
   ADP + H+ + NMN -> ATP + N-Ribosylnicotinamide  (cytosol)
   Genes: ECP03052938_RS26110
   MetaNetX MNXR4644

16. Purine-Nucleoside Phosphorylase, EC 2.4.2.-, 2.4.2.1
   phosphate + N-Ribosylnicotinamide <-> H+ + Nicotinamide + alpha-D-Ribose 1-phosphate  (cytosol)
   Genes: ECP03052938_RS26080
   KEGG R02294; MetaNetX MNXR103048

17. nicotinamidase, EC 3.5.1.19
   H2O + Nicotinamide -> Nicotinate + Ammonium  (cytosol)
   Genes: ECP03052938_RS11765
   MetaNetX MNXR83458

18. NAD(P) transhydrogenase (B-specific), EC 1.6.1.1
   NAD+ + NADPH <-> NADH + NADP+  (cytosol)
   Genes: ECP03052938_RS23680 or ECP03052938_RS10890 or ECP03052938_RS10885
   MetaNetX MNXR3771

Subsystem: NAD metabolism